One subsystem of Path2Models BMID000000140769, a genome-scale metabolic model of Shigella flexneri 2a str. 2457T: 2 reactions and 2 genes.
The model assigns no subsystems; reactions are grouped by the KEGG pathway of their KEGG reaction, so a group may be only a fragment of its pathway. Arrows are two-way because the pipeline did not curate directions.

- H2O + hydrogen phosphonatoacetate(2-) ⇌ H(+) + acetate + phosphate in the intracellular. Phosphonoacetate phosphonohydrolase (EC 3.11.1.2), encoded by S3615.
- H(+) + CoA + N-acetyl demethylphosphinothricin ⇌ acetyl-CoA(4-) + demethyl-phosphinothricin in the intracellular. acetyl-CoA:demethylphosphinothricin N-acetyltransferase (EC 2.3.1.-), encoded by S1901.

Genes: S3615, S1901

Subsystem: Phosphonate and phosphinate metabolism